Cardiolipin Biosynthesis CL(i-12:0/18:0/22:0/25:0) (SMP0239949)

Organism: Homo sapiens
Category: Metabolite Pathway / Metabolic

Summary:
Cardiolipin (CL) is an important component of the inner mitochondrial membrane where it constitutes about 20% of the total lipid composition. It is essential for the optimal function of numerous enzymes that are involved in mitochondrial energy metabolism (Wikipedia). Cardiolipin biosynthesis occurs mainly in the mitochondria, but there also exists an alternative synthesis route for CDP-diacylglycerol that takes place in the endoplasmic reticulum. This second route may supplement this pathway. All membrane-localized enzymes are coloured dark green in the image. First, dihydroxyacetone phosphate (or glycerone phosphate) from glycolysis is used by the cytosolic enzyme glycerol-3-phosphate dehydrogenase [NAD(+)] to synthesize sn-glycerol 3-phosphate. Second, the mitochondrial outer membrane enzyme glycerol-3-phosphate acyltransferase esterifies an acyl-group to the sn-1 position of sn-glycerol 3-phosphate to form 1-acyl-sn-glycerol 3-phosphate (lysophosphatidic acid or LPA). Third, the enzyme 1-acyl-sn-glycerol-3-phosphate acyltransferase converts LPA into phosphatidic acid (PA or 1,2-diacyl-sn-glycerol 3-phosphate) by esterifying an acyl-group to the sn-2 position of the glycerol backbone. PA is then transferred to the inner mitochondrial membrane to continue cardiolipin synthesis. Fourth, magnesium-dependent phosphatidate cytidylyltransferase catalyzes the conversion of PA into CDP-diacylglycerol. Fifth, CDP-diacylglycerol--glycerol-3-phosphate 3-phosphatidyltransferase synthesizes phosphatidylglycerophosphate (PGP). Sixth, phosphatidylglycerophosphatase and protein-tyrosine phosphatase dephosphorylates PGP to form phosphatidylglycerol (PG). Last, cardiolipin synthase catalyzes the synthesis of cardiolipin by transferring a phosphatidyl group from a second CDP-diacylglycerol to PG. It requires a divalent metal cation cofactor.

Reactions among these elements:
1. Dihydroxyacetone phosphate + NADH => Glycerol 3-phosphate + NAD; enzyme: Glycerol-3-phosphate dehydrogenase [NAD(+)], cytoplasmic (GPD1)
2. Isododecanoyl-CoA + Glycerol 3-phosphate => Coenzyme A + LysoPA(i-12:0/0:0); enzyme: Glycerol-3-phosphate acyltransferase (GPAM)

Proteins:
Glycerol-3-phosphate dehydrogenase [NAD(+)], cytoplasmic (GPD1, P21695); 1-Acyl-sn-glycerol-3-phosphate acyltransferase epsilon (AGPAT5, Q9NUQ2); Phosphatidate cytidylyltransferase 2 (CDS2, O95674); CDP-diacylglycerol--glycerol-3-phosphate 3-phosphatidyltransferase, mitochondrial (PGS1, Q32NB8); Phosphatidylglycerophosphatase and protein-tyrosine phosphatase 1 (PTPMT1, Q8WUK0); Cardiolipin synthase (CRLS1, Q9UJA2); Glycerol-3-phosphate acyltransferase

Genes in the diagram:
GPAM

Metabolites:
CDP-DG(22:0/25:0); Coenzyme A; Cytidine monophosphate; Cytidine triphosphate; Dihydroxyacetone phosphate; Glycerol 3-phosphate; Hydrogen Ion; Isododecanoyl-CoA; LysoPA(i-12:0/0:0); NAD; NADH; PG(16:0/16:0); Phosphate; Pyrophosphate; Stearoyl-CoA; Water

References:
PMID 16678169, PMID 21173190, PMID 22409430, PMID 18238778, PMID 16460752, PMID 24549054, PMID 7772607, PMID 14702039, PMID 17974005